Path2Models BMID000000142513: Dioxin degradation
Organism: Acinetobacter baumannii MDR-TJ
4 reactions and 2 genes.
The model assigns no subsystems; reactions are grouped by the KEGG pathway of their KEGG reaction, so a group may be only a fragment of its pathway. Arrows are two-way because the pipeline did not curate directions.

1. biphenyl,NADH2:oxygen oxidoreductase (2,3-hydroxylating), EC 1.14.12.18
   H(+) + NADH(2-) + biphenyl + dioxygen <-> (1S,2R)-3-phenylcyclohexa-3,5-diene-1,2-diol + NAD(+)  (intracellular)
   Genes: ABTJ_02860 or ABTJ_02865

2. biphenyl,NADH:oxygen oxidoreductase (2,3-hydroxylating), EC 1.14.12.18
   H(+) + biphenyl + dioxygen + NADPH <-> (1S,2R)-3-phenylcyclohexa-3,5-diene-1,2-diol + NADP(+)  (intracellular)
   Genes: ABTJ_02860 or ABTJ_02865

3. R05262, EC 1.14.12.18
   H(+) + dioxygen + NADPH + 4-chlorobiphenyl <-> NADP(+) + (1S,2R)-3-(4-chlorophenyl)cyclohexa-3,5-diene-1,2-diol  (intracellular)
   Genes: ABTJ_02860 or ABTJ_02865

4. biphenyl,NADH:oxygen oxidoreductase (2,3-hydroxylating), EC 1.14.12.18
   H(+) + NADH(2-) + dioxygen + 4-chlorobiphenyl <-> (1S,2R)-3-(4-chlorophenyl)cyclohexa-3,5-diene-1,2-diol + NAD(+)  (intracellular)
   Genes: ABTJ_02860 or ABTJ_02865